One subsystem of JX_bin_16_pep (JianfengLiu1/Biohydrogen_GEMs_iMeta), a genome-scale metabolic model of an organism or community that the file does not name: 4 reactions and 1 gene.
The model file names no subsystems; reactions are grouped by the subsystem or pathway that their identifiers have in BiGG, VMH, KEGG or MetaCyc, so a group may be only a fragment of its pathway.

- 2 Oxoadipate + H+ + Lipoamide => S-Glutaryldihydrolipoamide + CO2 in the cytosol. 2 Oxoadipatelipoamde 2 oxidoreductase decarboxylating and acceptor succinylating (EC 1.2.4.2), encoded by JX_bin_16_GM000160. MetaNetX MNXR102246.
- S-Glutaryldihydrolipoamide + CoA <=> Dihydrolipoamide + Glutaryl-CoA mitochondria in the cytosol. Glutaryl CoAdihydrolipoamide S succinyltransferase (EC 2.3.1.61), no gene assigned. MetaNetX MNXR100213.
- FAD + Glutaryl-CoA mitochondria + H+ => Crotonoyl-CoA + CO2 + FADH2 in the cytosol. Glutaryl-CoA dehydrogenase (citosol) (EC 1.3.8.6, 1.3.99.7), no gene assigned. Rhea 13389, 13390; KEGG R02487; MetaNetX MNXR100293.
- 2 Oxoadipate + L-Glutamate <=> L 2 Aminoadipate + 2-Oxoglutarate in the cytosol. 2 aminoadipate transaminase (EC 2.6.1.39), no gene assigned. Rhea http://identifiers.org/rhea/12601,http://identifiers.org/rhea/12602,http://identifiers.org/rhea/12603,http://identifiers.org/rhea/12604.

Subsystem: Lysine metabolism